Phosphotransferase system (PTS) - Chlamydia trachomatis E/150
KEGG pathway ctk02060
Organism: Chlamydia trachomatis E/150 (Prokaryotes > Bacteria > Chlamydiota > Chlamydia)
Derived from the reference map by orthology, which does not show that the pathway is active here.
Class: Environmental Information Processing > Membrane transport

[Interactions and regulation (reference wiring, genes placed by orthology)]
* E150_01760 [ptsI] activates E150_01765 [ptsH] by phosphorylation.
* Nitrogen is linked to E150_01510 [ptsN]/E150_01515 [ptsN] (relation type not given).

[Genes]
* E150_01760: phosphoenolpyruvate-protein phosphotransferase [K08483; EC 2.7.3.9]
* E150_01765: phosphocarrier protein HPr [K02784]
* E150_01510: PTS-family membrane transport protein IIA component [K02806; EC 2.7.1.-]
* E150_01515: PTS-family membrane transport protein IIA component [K02806; EC 2.7.1.-]
